Inorganic Ion Transport and Metabolism in Escherichia coli (genome 562.63882)
Subsystem of BiGGr 562_63882, a genome-scale metabolic model of Escherichia coli (genome 562.63882). It holds 68 reactions and 48 genes.
The model file names no subsystems; reactions are grouped by the subsystem or pathway that their identifiers have in BiGG, VMH, KEGG or MetaCyc, so a group may be only a fragment of its pathway.

- enterobactin + 3 H2O → 3 N-(2,3-dihydroxybenzoyl)-L-serinate + 3 hydron in the cytosol. Enterochelin Esterase (EC 3.1.1), encoded by FNNBMCIH_00584.
- hydron [periplasm] + nitrite [periplasm] ⇌ hydron [cytosol] + nitrite [cytosol]. nitrite transport in via proton symport, reversible (periplasm), encoded by FNNBMCIH_01271 or FNNBMCIH_03556.
- 2 chloride [periplasm] + hydron [cytosol] → 2 chloride [cytosol] + hydron [periplasm]. chloride transport out via proton antiport (2:1) (periplasm), encoded by FNNBMCIH_00185.
- hydron [periplasm] + potassium(1+) [periplasm] → hydron [cytosol] + potassium(1+) [cytosol]. potassium transport in via proton symport (periplasm), encoded by (FNNBMCIH_04094 and FNNBMCIH_01354 and FNNBMCIH_03464) or FNNBMCIH_01298 or FNNBMCIH_03992.
- 4 glutathionate(1-) + 2 hydron + selenite(2-) → selenodiglutathione(2-) + glutathione disulfide(2-) + 3 H2O in the cytosol. selenate glutathione reductase, no gene assigned.
- selenodiglutathione(2-) + hydron + NADPH(4-) → glutathioselenol(1-) + glutathionate(1-) + NADP(3-) in the cytosol. selenate glutathione reductase II, no gene assigned.
- glutathioselenol(1-) + NADPH(4-) → glutathionate(1-) + NADP(3-) + selanide in the cytosol. selenate glutathione reductase III, no gene assigned.
- arsenate(3-) + 2 glutathionate(1-) → arsenite(3-) + glutathione disulfide(2-) + H2O in the cytosol. arsenate reductase (EC 1.20.4.1), encoded by FNNBMCIH_02557.
- 2 hydron [cytosol] + magnesium(2+) [periplasm] ⇌ 2 hydron [periplasm] + magnesium(2+) [cytosol]. magnesium (Mg+2) transport in/out via proton antiport (periplasm), no gene assigned.
- aerobactinate(3-) [cytosol] + hydron [periplasm] → aerobactinate(3-) [periplasm] + hydron [cytosol]. aerobactin secretion (to periplasm), no gene assigned.
- enterobactin [periplasm] + hydron [periplasm] → enterobactin [extracellular space] + hydron [cytosol]. enterochelin transport (secretion periplasm), encoded by FNNBMCIH_03184.
- 4 iron(2+) + 4 hydron + dioxygen → 4 iron(3+) + 2 H2O in the periplasm. ferroxidase (EC 1.16.3.1), encoded by FNNBMCIH_00150 or FNNBMCIH_03512.
- ATP(4-) [cytosol] + iron(3+) [periplasm] + H2O [cytosol] → ADP(3-) [cytosol] + iron(3+) [cytosol] + hydron [cytosol] + phosphate [cytosol]. iron (III) transport via ABC system (periplasm to cytoplasm) (EC 3.6.3.30), no gene assigned.
- cadmium(2+) [cytosol] + hydron [periplasm] → cadmium(2+) [periplasm] + hydron [cytosol]. cadmium (Cd+2) transport out via proton antiport (periplasm), encoded by FNNBMCIH_04190 or FNNBMCIH_00767.
- cadmium(2+) [periplasm] → cadmium(2+) [cytosol]. cadmium (+2) transport in via permease (no H+), encoded by FNNBMCIH_03189.
- ATP(4-) [cytosol] + cadmium(2+) [cytosol] + H2O [cytosol] → ADP(3-) [cytosol] + cadmium(2+) [periplasm] + hydron [cytosol] + phosphate [cytosol]. Cadmium (Cd+2) ABC transporter (periplasm) (EC 3.6.3.3, 3.6.3.46), encoded by GAP.
- iron(2+) [periplasm] + hydron [periplasm] → iron(2+) [cytosol] + hydron [cytosol]. iron (II) transport in via proton symport (periplasm), encoded by FNNBMCIH_02441.
- iron(2+) [cytosol] + hydron [periplasm] → iron(2+) [periplasm] + hydron [cytosol]. iron (Fe+2) transport out via proton antiport (periplasm), encoded by FNNBMCIH_04190.
- ATP(4-) [cytosol] + iron(2+) [periplasm] + H2O [cytosol] → ADP(3-) [cytosol] + iron(2+) [cytosol] + hydron [cytosol] + phosphate [cytosol]. iron (II) transport via ABC system (periplasm), encoded by FNNBMCIH_03604.
- iron(2+) [periplasm] → iron(2+) [cytosol]. iron (+2) transport in via permease (no H+), encoded by FNNBMCIH_03189.
- 3 hydron [periplasm] + 2 sodium(1+) [cytosol] → 3 hydron [cytosol] + 2 sodium(1+) [periplasm]. sodium proton antiporter (H:NA is 1.5) (periplasm), encoded by FNNBMCIH_01225.
- calcium(2+) [cytosol] + sodium(1+) [periplasm] ⇌ calcium(2+) [periplasm] + sodium(1+) [cytosol]. calcium / sodium antiporter (1:1), encoded by FNNBMCIH_03367.
- 2 hydron [periplasm] + sodium(1+) [cytosol] → 2 hydron [cytosol] + sodium(1+) [periplasm]. sodium proton antiporter (H:NA is 2) (periplasm), encoded by FNNBMCIH_00035.
- hydron [periplasm] + sodium(1+) [cytosol] → hydron [cytosol] + sodium(1+) [periplasm]. sodium transport out via proton antiport (cytoplasm to periplasm), encoded by FNNBMCIH_00872 or FNNBMCIH_01263.
- hydron [periplasm] + zinc(2+) [cytosol] → hydron [cytosol] + zinc(2+) [periplasm]. zinc (Zn+2) transport out via proton antiport (periplasm), encoded by FNNBMCIH_04190 or FNNBMCIH_00767.
- ATP(4-) [cytosol] + H2O [cytosol] + zinc(2+) [periplasm] → ADP(3-) [cytosol] + hydron [cytosol] + phosphate [cytosol] + zinc(2+) [cytosol]. zinc (Zn+2) transport via ABC system (periplasm) (EC 3.6.3.5), encoded by FNNBMCIH_01915 and FNNBMCIH_01914 and FNNBMCIH_01913.
- ATP(4-) [cytosol] + H2O [cytosol] + zinc(2+) [cytosol] → ADP(3-) [cytosol] + hydron [cytosol] + phosphate [cytosol] + zinc(2+) [periplasm]. Zinc (Zn+2) ABC transporter, efflux (periplasm) (EC 3.6.3.5), encoded by GAP.
- zinc(2+) [periplasm] → zinc(2+) [cytosol]. zinc transport in via permease (no H+), encoded by FNNBMCIH_03189.
- hydron [periplasm] + potassium(1+) [cytosol] → hydron [cytosol] + potassium(1+) [periplasm]. potassium transport out via proton antiport (periplasm), encoded by FNNBMCIH_03537 or FNNBMCIH_00073 or FNNBMCIH_01263 or FNNBMCIH_00872.
- ATP(4-) [cytosol] + H2O [cytosol] + potassium(1+) [periplasm] → ADP(3-) [cytosol] + hydron [cytosol] + potassium(1+) [cytosol] + phosphate [cytosol]. Potassium ABC transporter (periplasm) (EC 3.6.3.10, 3.6.3.12), encoded by GAP.
- hydron [periplasm] + mercury(2+) [cytosol] → hydron [cytosol] + mercury(2+) [periplasm]. mercury (Hg+2) transport out via proton antiport (periplasm), encoded by FNNBMCIH_04190.
- hydron [periplasm] + sulfate [periplasm] → hydron [cytosol] + sulfate [cytosol]. sulfate transport in via proton symport (periplasm to cytoplasm), encoded by FNNBMCIH_02464.
- 4 copper(1+) + 4 hydron + dioxygen → 4 copper(2+) + 2 H2O in the periplasm. Cuprous Oxidase (Cu+1) (EC 1.16.3), encoded by FNNBMCIH_00150.
- copper(2+) [periplasm] → copper(2+) [cytosol]. copper transport in via permease (no H+), encoded by FNNBMCIH_03189.
- ATP(4-) [cytosol] + copper(2+) [cytosol] + H2O [cytosol] → ADP(3-) [cytosol] + copper(2+) [periplasm] + hydron [cytosol] + phosphate [cytosol]. Copper (Cu+2) ABC transporter (periplasm) (EC 3.6.3, 3.6.3.4), encoded by GAP.
- cobalt(2+) [cytosol] + hydron [periplasm] → cobalt(2+) [periplasm] + hydron [cytosol]. cobalt (Co+2) transport out via proton antiport (periplasm), encoded by FNNBMCIH_00767 or FNNBMCIH_04190.
- cobalt(2+) [periplasm] → cobalt(2+) [cytosol]. cobalt transport in via permease (no H+), encoded by FNNBMCIH_03189 or FNNBMCIH_04057.
- ATP(4-) [cytosol] + cobalt(2+) [cytosol] + H2O [cytosol] → ADP(3-) [cytosol] + cobalt(2+) [periplasm] + hydron [cytosol] + phosphate [cytosol]. Cobalt (Co+2) ABC transporter (periplasm), encoded by GAP.
- calcium(2+) [cytosol] + hydron [periplasm] → calcium(2+) [periplasm] + hydron [cytosol]. calcium (Ca+2) transport out via proton antiport (periplasm), encoded by FNNBMCIH_01263.
- hydron [periplasm] + nickel(2+) [cytosol] → hydron [cytosol] + nickel(2+) [periplasm]. nickle (Ni+2) transport out via proton antiport (periplasm), encoded by FNNBMCIH_04190 or FNNBMCIH_00767.
- ATP(4-) [cytosol] + H2O [cytosol] + nickel(2+) [periplasm] → ADP(3-) [cytosol] + hydron [cytosol] + nickel(2+) [cytosol] + phosphate [cytosol]. nickel transport via ABC system (uptake, periplasm) (EC 3.6.3.24), encoded by FNNBMCIH_04542.
- ATP(4-) [cytosol] + H2O [cytosol] + nickel(2+) [cytosol] → ADP(3-) [cytosol] + hydron [cytosol] + nickel(2+) [periplasm] + phosphate [cytosol]. Nickle (Ni+2) ABC transporter (periplasm) (EC 3.6.3.24), encoded by GAP.
- nickel(2+) [periplasm] → nickel(2+) [cytosol]. nickel (+2) transport in via permease (no H+), encoded by FNNBMCIH_04057.
- hydron [periplasm] + manganese(2+) [cytosol] → hydron [cytosol] + manganese(2+) [periplasm]. manganese (Mn+2) transport out via proton antiport (periplasm), encoded by FNNBMCIH_04190 or FNNBMCIH_00767.
- manganese(2+) [periplasm] → manganese(2+) [cytosol]. manganese transport in via permease (no H+), encoded by FNNBMCIH_03189.
- hydron [periplasm] + phosphate [periplasm] → hydron [cytosol] + phosphate [cytosol]. phosphate reversible transport via symport (periplasm), encoded by FNNBMCIH_03688 or FNNBMCIH_03137.
- nitrite [cytosol] + nitrate [periplasm] → nitrite [periplasm] + nitrate [cytosol]. nitrate transport in via nitrite antiport (periplasm), encoded by FNNBMCIH_01271 or FNNBMCIH_01522.
- ATP(4-) [cytosol] + copper(1+) [cytosol] + H2O [cytosol] → ADP(3-) [cytosol] + copper(1+) [periplasm] + hydron [cytosol] + phosphate [cytosol]. Copper (Cu +1) ABC transporter (periplasm) (EC 3.6.3.54), encoded by FNNBMCIH_00500.
- ATP(4-) [cytosol] + H2O [cytosol] + phosphate [periplasm] → ADP(3-) [cytosol] + hydron [cytosol] + 2 phosphate [cytosol]. phosphate transport via ABC system (uptake, periplasm) (EC 3.6.3.27), encoded by FNNBMCIH_03965 and FNNBMCIH_03967 and FNNBMCIH_03968 and FNNBMCIH_03966.
- ATP(4-) [cytosol] + H2O [cytosol] + magnesium(2+) [periplasm] → ADP(3-) [cytosol] + hydron [cytosol] + magnesium(2+) [cytosol] + phosphate [cytosol]. Magnesium (Mg+2) ABC transporter (ubtake, periplasm) (EC 3.6.3.2), encoded by FNNBMCIH_04542.
- magnesium(2+) [periplasm] → magnesium(2+) [cytosol]. magnesium (+2) transport in via diffusion, encoded by FNNBMCIH_04057.
- chloride [periplasm] → chloride [cytosol]. chloride ion transport in via diffusion (periplasm), encoded by FNNBMCIH_01624.
- phosphate [cytosol] → phosphate [periplasm]. phosphate export via facillated diffusion (periplasm), encoded by FNNBMCIH_04750.
- acetyl-CoA(4-) + (aminomethyl)phosphonate(1-) → (acetamidomethyl)phosphonate(1-) + coenzyme A(4-) in the cytosol. aminoalkylphosphonate N-acetyltransferase, encoded by FNNBMCIH_04380.
- dioxygen [periplasm] ⇌ dioxygen [cytosol]. o2 transport via diffusion (periplasm), spontaneous (no gene).
- hydrogen sulfide + 2 dioxygen → 2 hydron + sulfate in the cytosol. Hydrogen sulfide oxidation, no gene assigned.
- nitric oxide [periplasm] ⇌ nitric oxide [cytosol]. NO transport (diffusion), spontaneous (no gene).
- dinitrogen oxide [periplasm] ⇌ dinitrogen oxide [cytosol]. nitrious oxide transport (diffusion), spontaneous (no gene).
- ammonium [periplasm] ⇌ ammonium [cytosol]. ammonia reversible transport (periplasm), encoded by amtB [b0451] (can also be spontaneous).
- sulfur dioxide [periplasm] ⇌ sulfur dioxide [cytosol]. SO2 transport via diffusion (periplasm), spontaneous (no gene).
- ATP(4-) [cytosol] + H2O [cytosol] + sulfate [periplasm] → ADP(3-) [cytosol] + hydron [cytosol] + phosphate [cytosol] + sulfate [cytosol]. sulfate transport via ABC system (periplasm) (EC 3.6.3.25), encoded by GAP.
- ATP(4-) [cytosol] + H2O [cytosol] + mercury(2+) [cytosol] → ADP(3-) [cytosol] + hydron [cytosol] + mercury(2+) [periplasm] + phosphate [cytosol]. Mercury (Hg+2) ABC transporter (periplasm), encoded by GAP.
- silver(1+) [cytosol] + hydron [extracellular space] → silver(1+) [extracellular space] + hydron [cytosol]. silver transport out via proton antiport, encoded by GAP.
- ATP(4-) [cytosol] + H2O [cytosol] + tungstate [periplasm] → ADP(3-) [cytosol] + hydron [cytosol] + phosphate [cytosol] + tungstate [cytosol]. tungstate transport via ABC system (periplasm) (EC 3.6.3.55), encoded by GAP.
- ATP(4-) [cytosol] + H2O [cytosol] + molybdate [periplasm] → ADP(3-) [cytosol] + hydron [cytosol] + molybdate [cytosol] + phosphate [cytosol]. molybdate transport via ABC system (periplasm) (EC 3.6.3.29), encoded by GAP.
- ATP(4-) [cytosol] + H2O [cytosol] + selenate [periplasm] → ADP(3-) [cytosol] + hydron [cytosol] + phosphate [cytosol] + selenate [cytosol]. selenatenate transport via ABC system (periplasm), encoded by GAP.
- menaquinol-8 + selenate → H2O + menaquinone-8 + selenite(2-) in the cytosol. selenate reductase, encoded by FNNBMCIH_01621 and FNNBMCIH_01622 and FNNBMCIH_01620 and FNNBMCIH_01619.
- ATP(4-) [cytosol] + H2O [cytosol] + selenite(2-) [periplasm] → ADP(3-) [cytosol] + hydron [cytosol] + phosphate [cytosol] + selenite(2-) [cytosol]. selenite ABC transporter (periplasm), encoded by GAP.